S82_minglc_871_04-11-2021 (andreas-wagner-uzh/community-assembly-2022): Pentose and glucuronate interconversions
Organism: an organism or community that the file does not name
5 reactions.
The model file names no subsystems; reactions are grouped by the subsystem or pathway that their identifiers have in BiGG, VMH, KEGG or MetaCyc, so a group may be only a fragment of its pathway.

- NADP + Xylitol <=> NADPH + H+ + xylu-L in the cytosol. Xylitol:NADP+ 4-oxidoreductase (L-xylulose-forming), no gene assigned.
- 3dhguln <=> CO2 + xylu-L in the cytosol. 3-Dehydro-L-gulonate carboxy-lyase, no gene assigned.
- NAD + xyl-D <=> NADH + H+ + D-Xylonolactone in the cytosol. D-xylose:NAD+ 1-oxidoreductase, no gene assigned.
- H2O + D-Xylonolactone <=> D-Xylonate in the cytosol. D-Xylonolactone lactonohydrolase, no gene assigned.
- NAD + 3dhguln <=> NADH + H+ + 23doguln in the cytosol. 3-Dehydro-L-gulonate:NAD+ 2-oxidoreductase, no gene assigned.